One subsystem of AGORA2 Solobacterium moorei F0204, a genome-scale metabolic model of Solobacterium moorei F0204, version 2.01: 13 reactions and 14 genes.

- ATP + NAD+ => ADP + H+ + NADP+ in the cytosol. NAD Kinase (EC 2.7.1.23), encoded by g.3055.peg.1810.
- dTTP + NAD+ => dTDP + H+ + NADP+ in the cytosol. NAD kinase (dTTP) (EC 2.7.1.23), encoded by g.3055.peg.1810.
- ATP + H+ + NMN => NAD+ + Diphosphate in the cytosol. nicotinamide-nucleotide adenylyltransferase (EC 2.7.7.1, 2.7.7.18), encoded by g.3055.peg.1384.
- ADP + H+ + NMN => ATP + N-Ribosylnicotinamide in the cytosol. NMN phosphatase (EC 3.1.3.2), encoded by g.3055.peg.360.
- phosphate + N-Ribosylnicotinamide <=> H+ + Nicotinamide + alpha-D-Ribose 1-phosphate in the cytosol. Purine-Nucleoside Phosphorylase (EC 2.4.2.-, 2.4.2.1), encoded by ((g.3055.peg.293 or g.3055.peg.1408)) or ((g.3055.peg.1382)).
- H2O + Nicotinamide => Nicotinate + Ammonium in the cytosol. nicotinamidase (EC 3.5.1.19), encoded by g.3055.peg.1353.
- H+ + Nicotinate + 5-Phospho-alpha-D-ribose 1-diphosphate => Nicotinate D-ribonucleotide + Diphosphate in the cytosol. NAPRTase (EC 2.4.2.11), encoded by g.3055.peg.1026.
- ATP + H+ + Nicotinate D-ribonucleotide => Deamino-NAD+ + Diphosphate in the cytosol. Nicotinate-Nucleotide Adenylyltransferase (EC 2.7.7.1, 2.7.7.18), encoded by 706433.3.689_4.peg.
- ATP + Deamino-NAD+ + Ammonium => AMP + H+ + NAD+ + Diphosphate in the cytosol. NAD synthase (nh3) (EC 6.3.1.5, 6.3.5.1), encoded by 706433.3.688.peg.
- ATP + Deamino-NAD+ + L-glutamine + H2O => AMP + L-glutamate + H+ + NAD+ + Diphosphate in the cytosol. NAD Synthase (Glutamine-Hydrolysing) (EC 6.3.5.1), encoded by g.3055.peg.1316.
- 5,6-Dimethylbenzimidazole + Nicotinate D-ribonucleotide => N1-(5-Phospho-alpha-D-ribosyl)-5,6-dimethylbenzimidazole + H+ + Nicotinate in the cytosol. Nicotinate-nucleotide dimethylbenzimidazole phosphoribosyltransferase (EC 2.4.2.21), no gene assigned.
- H+ + Nicotinate + alpha-D-Ribose 1-phosphate <=> Nicotinate D-ribonucleoside + phosphate in the cytosol. nucleotide phosphatase (EC 2.4.2.1), encoded by g.3055.peg.1408 or g.3055.peg.293.
- H2O + Nicotinate D-ribonucleotide => Nicotinate D-ribonucleoside + phosphate in the cytosol. Nicotinate D-Ribonucleotide Phosphohydrolase (EC 3.1.3.-, 3.1.3.5), encoded by g.3055.peg.1336 or g.3055.peg.544 or g.3055.peg.236.

Subsystem: NAD metabolism